One subsystem of KBase model GCF_000015745.1, a genome-scale metabolic model of Geobacillus thermodenitrificans NG80-2: 3 reactions and 2 genes.
The model file names no subsystems; reactions are grouped by the subsystem or pathway that their identifiers have in BiGG, VMH, KEGG or MetaCyc, so a group may be only a fragment of its pathway.

1. alanine racemase, EC 5.1.1.1
   L-Alanine <=> D-Alanine  (cytosol)
   Genes: GTNG_RS01200
   KEGG R00401

2. D-Alanine:2-oxoglutarate aminotransferase, EC 2.6.1.21
   2-Oxoglutarate + D-Alanine <=> Pyruvate + D-Glutamate  (cytosol)
   Genes: GTNG_RS03300
   KEGG R01148

3. D-AlanineD-Alanine ligase (ADP-forming), EC 6.3.2.4
   ATP + 2 D-Alanine => ADP + Phosphate + H+ + Ala-Ala  (cytosol)
   KEGG R01150

Subsystem: D-Alanine metabolism